Cardiolipin Biosynthesis CL(12:0/16:0/16:0/20:0) (PW007158)

Organism: Saccharomyces cerevisiae S288C
Source: YMDB

Reactions of these enzymes among the pathway's metabolites:
1. PA(12:0/16:0) + Hydrogen Ion + Cytidine triphosphate => Pyrophosphate + CDP-DG(12:0/16:0); enzyme: Phosphatidate cytidylyltransferase (CDS1), Phosphatidate cytidylyltransferase, mitochondrial (TAM41)
2. CDP-DG(12:0/16:0) + Glycerol 3-phosphate => PGP(16:0/16:0) + Hydrogen Ion + Cytidine monophosphate; enzyme: CDP-diacylglycerol--glycerol-3-phosphate 3-phosphatidyltransferase (PGS1)
3. PGP(16:0/16:0) + water => phosphate + PG(16:0/16:0); enzyme: Phosphatidylglycerophosphatase GEP4, mitochondrial (GEP4)
4. PG(16:0/16:0) + CDP-DG(16:0/20:0) => Cytidine monophosphate + Hydrogen Ion + CL(12:0/16:0/16:0/20:0); enzyme: Cardiolipin synthase (CRD1)
5. CL(12:0/16:0/16:0/20:0) => 1-MLCL(0:0/16:0/16:0/20:0); enzyme: Cld1p (N1P9W4)
6. 2-MLCL(16:0/16:0/20:0/0:0) => CL(12:0/16:0/16:0/20:0); enzyme: Taz1p (N1NWI7)

Proteins:
Probable 1-acyl-sn-glycerol-3-phosphate acyltransferase (SLC1, YDL052C, P33333); Glycerol-3-phosphate O-acyltransferase 1 (GPT1, YBL011W, P32784); Glycerol-3-phosphate O-acyltransferase 2 (GPT2, YKR067W, P36148); Lysophospholipid acyltransferase (ALE1, YOR175C, Q08548); CDP-diacylglycerol--glycerol-3-phosphate 3-phosphatidyltransferase (PGS1, YCL004W, P25578); Phosphatidate cytidylyltransferase (CDS1, YBR029C, P38221); Cardiolipin synthase (CRD1, YDL142C, Q07560); Lipase 5 (TGL5, YOR081C, Q12043); Lipase 4 (TGL4, YKR089C, P36165); Phosphatidylglycerophosphatase GEP4, mitochondrial (GEP4, YHR100C, P38812); Taz1p (N1NWI7); Cld1p (N1P9W4); Mitochondrial distribution and morphology protein 35 (MDM35, YKL053C-A, O60200); Mitochondrial distribution and morphology protein 10 (MDM10, YAL010C, P18409); Maintenance of mitochondrial morphology protein 1 (MMM1, YLL006W, P41800); Mitochondrial distribution and morphology protein 34 (MDM34, YGL219C, P53083); Phosphatidate cytidylyltransferase, mitochondrial (TAM41, YGR046W, P53230); Protein UPS1, mitochondrial (UPS1, YLR193C, Q05776); Lysophosphatidic acid:oleoyl-CoA acyltransferase 1 (LOA1, YPR139C, Q06508); Mitochondrial distribution and morphology protein 12 (MDM12, YOL009C, Q92328)

Metabolites:
Coenzyme A; Glycerol 3-phosphate; Pyrophosphate; LPA(16:0/0:0); Cytidine triphosphate; Palmityl-CoA; Dihydroxyacetone phosphate; Cytidine monophosphate; NADPH; NADP; hexadec-2-enoyl-CoA; palmitoyl-CoA; hydron; water; phosphate; PA(12:0/16:0); PA(16:0/16:1(9Z)); CL(12:0/16:0/16:0/20:0); 1-MLCL(0:0/16:0/16:0/20:0); 2-MLCL(16:0/16:0/20:0/0:0); CDP-DG(12:0/16:0); CDP-DG(16:0/20:0); PGP(16:0/16:0); PG(16:0/16:0); Glycerone phosphate